# Cardiolipin Biosynthesis CL(a-13:0/a-13:0/i-21:0/i-15:0) (SMP0043922, PW044826)

Organism: Homo sapiens
Category: Disease

## Description
Cardiolipin (CL) is an important component of the inner mitochondrial membrane where it constitutes about 20% of the total lipid composition. It is essential for the optimal function of numerous enzymes that are involved in mitochondrial energy metabolism. (Wikipedia) Cardiolipin biosynthesis occurs mainly in the mitochondria, but there also exists an alternative synthesis route for CDP-diacylglycerol that takes place in the endoplasmic reticulum. This second route may supplement this pathway. All membrane-localized enzymes are coloured dark green in the image. First, dihydroxyacetone phosphate (or glycerone phosphate) from glycolysis is used by the cytosolic enzyme glycerol-3-phosphate dehydrogenase [NAD(+)] to synthesize sn-glycerol 3-phosphate. Second, the mitochondrial outer membrane enzyme glycerol-3-phosphate acyltransferase esterifies an acyl-group to the sn-1 position of sn-glycerol 3-phosphate to form 1-acyl-sn-glycerol 3-phosphate (lysophosphatidic acid or LPA). Third, the enzyme 1-acyl-sn-glycerol-3-phosphate acyltransferase converts LPA into phosphatidic acid (PA or 1,2-diacyl-sn-glycerol 3-phosphate) by esterifying an acyl-group to the sn-2 position of the glycerol backbone. PA is then transferred to the inner mitochondrial membrane to continue cardiolipin synthesis. Fourth, magnesium-dependent phosphatidate cytidylyltransferase catalyzes the conversion of PA into CDP-diacylglycerol. Fifth, CDP-diacylglycerol--glycerol-3-phosphate 3-phosphatidyltransferase synthesizes phosphatidylglycerophosphate (PGP). Sixth, phosphatidylglycerophosphatase and protein-tyrosine phosphatase dephosphorylates PGP to form phosphatidylglycerol (PG). Last, cardiolipin synthase catalyzes the synthesis of cardiolipin by transferring a phosphatidyl group from a second CDP-diacylglycerol to PG. It requires a divalent metal cation cofactor. Newly synthesized cardiolipins undergo remodeling, a process carried out by the enzyme tafazzin. A mutated tafazzin gene disrupts this post-synthetic remodeling and causes Barth syndrome (BTHS), an X-linked human disease (PMID: 16973164). BTHS patients seem to lack acyl specificity and consequently, many potential cardiolipin species can exist (PMID: 16226238).

## Proteins
Phosphatidate cytidylyltransferase 2 (CDS2, O95674); Cardiolipin synthase (CRLS1, Q9UJA2); CDP-diacylglycerol--glycerol-3-phosphate 3-phosphatidyltransferase, mitochondrial (PGS1, Q32NB8); Glycerol-3-phosphate acyltransferase 1, mitochondrial (GPAM, Q9HCL2); Glycerol-3-phosphate dehydrogenase [NAD(+)], cytoplasmic (GPD1, P21695); Phosphatidylglycerophosphatase and protein-tyrosine phosphatase 1 (PTPMT1, Q8WUK0); 1-acyl-sn-glycerol-3-phosphate acyltransferase epsilon (AGPAT5, Q9NUQ2)

## Metabolites
Anteisotridecanoyl-CoA; CDP-DG(a-13:0/a-13:0); CDP-DG(i-21:0/i-15:0); CL(a-13:0/a-13:0/i-21:0/i-15:0); Coenzyme A; Cytidine monophosphate; Cytidine triphosphate; Dihydroxyacetone phosphate; Glycerol 3-phosphate; Hydrogen Ion; LPA(a-13:0/0:0); NAD; NADH; PA(a-13:0/a-13:0); PG(a-13:0/a-13:0); PGP(a-13:0/a-13:0); Phosphate; Pyrophosphate; Water

## Reactions
1. NADH + Dihydroxyacetone phosphate + Hydrogen Ion => NAD + Glycerol 3-phosphate; catalysed by Glycerol-3-phosphate dehydrogenase [NAD(+)], cytoplasmic (GPD1)
2. Anteisotridecanoyl-CoA + Glycerol 3-phosphate => Coenzyme A + LPA(a-13:0/0:0); catalysed by Glycerol-3-phosphate acyltransferase 1, mitochondrial (GPAM)
3. Anteisotridecanoyl-CoA + LPA(a-13:0/0:0) => Coenzyme A + PA(a-13:0/a-13:0); catalysed by 1-acyl-sn-glycerol-3-phosphate acyltransferase epsilon (AGPAT5)
4. Cytidine triphosphate + PA(a-13:0/a-13:0) => CDP-DG(a-13:0/a-13:0) + Pyrophosphate; catalysed by Phosphatidate cytidylyltransferase 2 (CDS2); EC 2.7.7.41
5. CDP-DG(a-13:0/a-13:0) + Glycerol 3-phosphate => Cytidine monophosphate + PGP(a-13:0/a-13:0); catalysed by CDP-diacylglycerol--glycerol-3-phosphate 3-phosphatidyltransferase, mitochondrial (PGS1); EC 2.7.8.5
6. Water + PGP(a-13:0/a-13:0) => Phosphate + PG(a-13:0/a-13:0); catalysed by Phosphatidylglycerophosphatase and protein-tyrosine phosphatase 1 (PTPMT1)
7. CDP-DG(i-21:0/i-15:0) + PG(a-13:0/a-13:0) => Cytidine monophosphate + CL(a-13:0/a-13:0/i-21:0/i-15:0); catalysed by Cardiolipin synthase (CRLS1)

## Linked pathways
Glycolysis via Dihydroxyacetone phosphate

## References
PMID 16678169, PMID 21173190, PMID 22409430, PMID 18238778, PMID 16460752, PMID 24549054, PMID 7772607, PMID 14702039, PMID 17974005